431947.7 (emmamglass/Bacterial_Pathogens_GENRE_Database): Nitrogen metabolism
Organism: Porphyromonas gingivalis ATCC 33277
5 reactions and 10 genes.
The model file names no subsystems; reactions are grouped by the subsystem or pathway that their identifiers have in BiGG, VMH, KEGG or MetaCyc, so a group may be only a fragment of its pathway.
Identifiers like pgi:PG_1821 are KEGG genes, often of other species, which seem to stand in for this genome's matching genes.

- 2 H2O + NH3 + 6 Cytochrome c3+ ⇌ Nitrite + 7 H+ + 6 Cytochrome c2+ in the cytosol. ammonia:ferricytochrome-c oxidoreductase (EC 1.7.2.2), encoded by pgi:PG_1821 or pgi:PG_1820.
- 3 NADH + 4 H+ + Nitrite → NH4OH + H2O + 3 NAD in the cytosol. ammonium-hydroxide:NADP+ oxidoreductase (EC 1.7.1.4), encoded by esg:EsVE80_05020 or drt:Dret_1495.
- N2 + 16 H2O + 16 ATP + 8 Reducedferredoxin ⇌ H2 + 16 ADP + 16 Phosphate + 2 NH3 + 6 H+ + 8 Oxidizedferredoxin in the cytosol. reduced ferredoxin:dinitrogen oxidoreductase (ATP-hydrolysing) (EC 1.18.6.1), encoded by rto:RTO_03610 or mae:Maeo_0506.
- Carbamate + ATP ⇌ ADP + Carbamoylphosphate in the cytosol. ATP:carbamate phosphotransferase (EC 2.7.2.2), encoded by pgn:PGN_1444 or haxi:HAALTHF_04080n or pgn:PGN_1443.
- Hydroxylamine + NADH + 2 H+ → H2O + NAD + NH3 in the cytosol. Hydroxylamine Reductase (Nadh) (EC 1.7.1.10, 1.7.99.1), encoded by pgn:PGN_1047.